A KEGG organism pathway
Organism: Neisseria meningitidis H44/76 (serogroup B) (Prokaryotes > Bacteria > Betaproteobacteria > Neisseria) (part 3 of 6)
Projected from a reference pathway through KEGG orthologs, so not all of it need apply to this organism.

Reaction sequence 26
3. Quinolinate <=> Nicotinate D-ribonucleotide. Nicotinate D-ribonucleotide + Diphosphate + CO2 <=> Quinolinate + 5-Phospho-alpha-D-ribose 1-diphosphate (R03348, EC 2.4.2.19). Catalysed by nicotinate-nucleotide pyrophosphorylase (carboxylating): nadC (NMBH4476_0390).
4. Nicotinate D-ribonucleotide <=> Deamino-NAD+. ATP + Nicotinate D-ribonucleotide <=> Diphosphate + Deamino-NAD+ (R03005, EC 2.7.7.18). Catalysed by nicotinate-nucleotide adenylyltransferase: nadD (NMBH4476_1966).
5. Deamino-NAD+ <=> NAD+. ATP + Deamino-NAD+ + Ammonia <=> AMP + Diphosphate + NAD+ (R00189, EC 6.3.1.5). Catalysed by NAD+ synthase: NMBH4476_0854.

Reaction sequence 27
1. Pimeloyl-[acyl-carrier protein] <=> 8-Amino-7-oxononanoate. Pimeloyl-[acyl-carrier protein] + L-Alanine <=> 8-Amino-7-oxononanoate + Acyl-carrier protein + CO2 (R10124, EC 2.3.1.47). Catalysed by 8-amino-7-oxononanoate synthase: bioF (NMBH4476_0465).
2. New starting compound: Pimeloyl-CoA <=> 8-Amino-7-oxononanoate. Pimeloyl-CoA + L-Alanine <=> 8-Amino-7-oxononanoate + CoA + CO2 (R03210, EC 2.3.1.47). Catalysed by 8-amino-7-oxononanoate synthase: bioF.
3. 8-Amino-7-oxononanoate <=> 7,8-Diaminononanoate. S-Adenosyl-L-methionine + 8-Amino-7-oxononanoate <=> S-Adenosyl-4-methylthio-2-oxobutanoate + 7,8-Diaminononanoate (R03231, EC 2.6.1.62). Catalysed by adenosylmethionine---8-amino-7-oxononanoate aminotransferase: bioA (NMBH4476_1454).
4. 7,8-Diaminononanoate <=> Dethiobiotin. ATP + 7,8-Diaminononanoate + CO2 <=> ADP + Orthophosphate + Dethiobiotin (R03182, EC 6.3.3.3). Catalysed by dethiobiotin synthetase: bioD (NMBH4476_1453).
5. Dethiobiotin <=> Biotin. Dethiobiotin + Sulfur donor + 2 S-Adenosyl-L-methionine + 2 e- + 2 H+ <=> Biotin + 2 L-Methionine + 2 5'-Deoxyadenosine (R01078, EC 2.8.1.6). Catalysed by biotin synthase: bioB (NMBH4476_1025).

Reaction sequence 28
1. IMP <=> N6-(1,2-Dicarboxyethyl)-AMP. GTP + IMP + L-Aspartate <=> GDP + Orthophosphate + N6-(1,2-Dicarboxyethyl)-AMP (R01135, EC 6.3.4.4). Catalysed by adenylosuccinate synthase: purA (NMBH4476_1371).
2. N6-(1,2-Dicarboxyethyl)-AMP <=> AMP. N6-(1,2-Dicarboxyethyl)-AMP <=> Fumarate + AMP (R01083, EC 4.3.2.2). Catalysed by adenylosuccinate lyase: purB.
3. AMP <=> ADP. ATP + AMP <=> 2 ADP (R00127, EC 2.7.4.3). Catalysed by adenylate kinase: NMBH4476_1363.
4. ADP <=> ATP. ATP + NDP <=> ADP + Nucleoside triphosphate (R00331, EC 2.7.4.6). Catalysed by nucleoside-diphosphate kinase: NMBH4476_0907.

Reaction sequence 29
1. D-Ribulose 5-phosphate <=> D-Arabinose 5-phosphate. D-Arabinose 5-phosphate <=> D-Ribulose 5-phosphate (R01530, EC 5.3.1.13). Catalysed by arabinose-5-phosphate isomerase: kdsD (NMBH4476_0347).
2. D-Arabinose 5-phosphate <=> 3-Deoxy-D-manno-octulosonate 8-phosphate. 3-Deoxy-D-manno-octulosonate 8-phosphate + Orthophosphate <=> Phosphoenolpyruvate + D-Arabinose 5-phosphate + H2O (R03254, EC 2.5.1.55). Catalysed by 2-dehydro-3-deoxyphosphooctonate aldolase (KDO 8-P synthase): kdsA (NMBH4476_0930).
3. 3-Deoxy-D-manno-octulosonate 8-phosphate <=> 3-Deoxy-D-manno-octulosonate. 3-Deoxy-D-manno-octulosonate 8-phosphate + H2O <=> 3-Deoxy-D-manno-octulosonate + Orthophosphate (R03350, EC 3.1.3.45). Catalysed by 3-deoxy-D-manno-octulosonate 8-phosphate phosphatase (KDO 8-P phosphatase): NMBH4476_0348.
4. 3-Deoxy-D-manno-octulosonate <=> CMP-3-deoxy-D-manno-octulosonate. CTP + 3-Deoxy-D-manno-octulosonate <=> Diphosphate + CMP-3-deoxy-D-manno-octulosonate (R03351, EC 2.7.7.38). Catalysed by 3-deoxy-manno-octulosonate cytidylyltransferase (CMP-KDO synthetase): kdsB (NMBH4476_1514).

Reaction sequence 30
1. Tetrahydrofolate <=> 5,10-Methylenetetrahydrofolate. 5,10-Methylenetetrahydrofolate + Glycine + H2O <=> Tetrahydrofolate + L-Serine (R00945, EC 2.1.2.1). Catalysed by glycine hydroxymethyltransferase: NMBH4476_1115.
2. 5,10-Methylenetetrahydrofolate <=> 5,10-Methenyltetrahydrofolate. 5,10-Methylenetetrahydrofolate + NADP+ <=> 5,10-Methenyltetrahydrofolate + NADPH (R01220, EC 1.5.1.5). Catalysed by methylenetetrahydrofolate dehydrogenase (NADP+) / methenyltetrahydrofolate cyclohydrolase: NMBH4476_2023.
3. 5,10-Methenyltetrahydrofolate <=> 10-Formyltetrahydrofolate. 5,10-Methenyltetrahydrofolate + H2O <=> 10-Formyltetrahydrofolate + H+ (R01655, EC 3.5.4.9). Catalysed by methylenetetrahydrofolate dehydrogenase (NADP+) / methenyltetrahydrofolate cyclohydrolase: NMBH4476_2023.
4. 10-Formyltetrahydrofolate <=> Tetrahydrofolate. Tetrahydrofolate + Formate + ATP <=> ADP + Orthophosphate + 10-Formyltetrahydrofolate (R00943, EC 6.3.4.3). Catalysed by formate--tetrahydrofolate ligase: NMBH4476_1783.

Reaction sequence 31
1. beta-D-Glucose 6-phosphate <=> D-Glucono-1,5-lactone 6-phosphate. Reaction R02736 (NMBH4476_0826), as in step 1 of reaction sequence 3.
2. D-Glucono-1,5-lactone 6-phosphate <=> 6-Phospho-D-gluconate. Reaction R02035 (NMBH4476_0827), as in step 2 of reaction sequence 3.
3. 6-Phospho-D-gluconate <=> 2-Dehydro-3-deoxy-6-phospho-D-gluconate. 6-Phospho-D-gluconate <=> 2-Dehydro-3-deoxy-6-phospho-D-gluconate + H2O (R02036, EC 4.2.1.12). Catalysed by phosphogluconate dehydratase: edd (NMBH4476_0824).
4. 2-Dehydro-3-deoxy-6-phospho-D-gluconate <=> D-Glyceraldehyde 3-phosphate + Pyruvate (R05605, EC 4.1.2.14). Catalysed by 2-dehydro-3-deoxyphosphogluconate aldolase / (4S)-4-hydroxy-2-oxoglutarate aldolase: NMBH4476_0823.

Reaction sequence 32
1. Glycine + Lipoylprotein <=> [Protein]-S8-aminomethyldihydrolipoyllysine + CO2 (R03425, EC 1.4.4.2). Catalysed by glycine cleavage system P protein (glycine dehydrogenase): gcvP (NMBH4476_0546).
2. [Protein]-S8-aminomethyldihydrolipoyllysine + Tetrahydrofolate <=> Dihydrolipoylprotein + 5,10-Methylenetetrahydrofolate + Ammonia (R04125, EC 2.1.2.10). Catalysed by glycine cleavage system T protein (aminomethyltransferase): gcvT (NMBH4476_1616).
3. Dihydrolipoylprotein <=> Lipoylprotein. Dihydrolipoylprotein + NAD+ <=> Lipoylprotein + NADH + H+ (R03815, EC 1.8.1.4). Catalysed by dihydrolipoyl dehydrogenase: NMBH4476_0875, NMBH4476_1216, NMBH4476_1225.
4. From the substrate of step 2: Glycine + Tetrahydrofolate <=> Ammonia + 5,10-Methylenetetrahydrofolate. Glycine + Tetrahydrofolate + NAD+ <=> 5,10-Methylenetetrahydrofolate + Ammonia + CO2 + NADH + H+ (R01221, EC 1.4.1.27). Catalysed by glycine cleavage system P protein (glycine dehydrogenase): gcvP; dihydrolipoyl dehydrogenase: NMBH4476_0875, NMBH4476_1216, NMBH4476_1225; glycine cleavage system T protein (aminomethyltransferase): gcvT; glycine cleavage system H protein: gcvH (NMBH4476_1615).

Reaction sequence 33
1. 3-Methyl-2-oxobutanoic acid + Acetyl-CoA <=> alpha-Isopropylmalate. alpha-Isopropylmalate + CoA <=> Acetyl-CoA + 3-Methyl-2-oxobutanoic acid + H2O (R01213, EC 2.3.3.13). Catalysed by 2-isopropylmalate synthase: leuA (NMBH4476_1102).
2. alpha-Isopropylmalate => (2R,3S)-3-Isopropylmalate. alpha-Isopropylmalate <=> 2-Isopropylmaleate + H2O (R03968, EC 4.2.1.33). Catalysed by 3-isopropylmalate/(R)-2-methylmalate dehydratase large subunit: NMBH4476_1133; 3-isopropylmalate/(R)-2-methylmalate dehydratase small subunit: NMBH4476_1135. Then: (2R,3S)-3-Isopropylmalate <=> 2-Isopropylmaleate + H2O (R04001, EC 4.2.1.33). Catalysed by 3-isopropylmalate/(R)-2-methylmalate dehydratase large subunit: NMBH4476_1133; 3-isopropylmalate/(R)-2-methylmalate dehydratase small subunit: NMBH4476_1135.
3. (2R,3S)-3-Isopropylmalate <=> 4-Methyl-2-oxopentanoate. (2R,3S)-3-Isopropylmalate + NAD+ <=> (2S)-2-Isopropyl-3-oxosuccinate + NADH + H+ (R04426, EC 1.1.1.85). Catalysed by 3-isopropylmalate dehydrogenase: leuB (NMBH4476_1138). Then: 4-Methyl-2-oxopentanoate + CO2 <=> (2S)-2-Isopropyl-3-oxosuccinate (R01652). Non-enzymatic.

Reaction sequence 34 (genes listed for only part of it)
1. Acetyl-CoA <=> Malonyl-CoA. ATP + Acetyl-CoA + HCO3- <=> ADP + Orthophosphate + Malonyl-CoA (R00742, EC 6.4.1.2). Catalysed by acetyl-CoA carboxylase, biotin carboxylase subunit: accC (NMBH4476_1804); acetyl-CoA carboxylase carboxyl transferase subunit alpha: accA (NMBH4476_1032); acetyl-CoA carboxylase carboxyl transferase subunit beta: accD (NMBH4476_1510); acetyl-CoA carboxylase biotin carboxyl carrier protein: accB (NMBH4476_1803).
2. Malonyl-CoA <=> Malonyl-[acyl-carrier protein]. Malonyl-CoA + Acyl-carrier protein <=> CoA + Malonyl-[acyl-carrier protein] (R01626, EC 2.3.1.39). Catalysed by [acyl-carrier-protein] S-malonyltransferase: fabD (NMBH4476_1859).
3. From the substrate of step 1: Acetyl-CoA <=> Acetyl-[acyl-carrier protein]. Reaction R01624. No gene is listed for this step.
4. Acetyl-[acyl-carrier protein] + Malonyl-[acyl-carrier protein] <=> Acetoacetyl-[acp]. Reaction R04355 (fabF, NMBH4476_0518), as in step 1 of reaction sequence 1.
- Alternative to steps 3-4: Acetyl-CoA + Malonyl-[acyl-carrier protein] <=> Acetoacetyl-[acp]. Acetyl-CoA + Malonyl-[acyl-carrier protein] <=> Acetoacetyl-[acp] + CoA + CO2 (R10707, EC 2.3.1.180). Catalysed by 3-oxoacyl-[acyl-carrier-protein] synthase III: fabH (NMBH4476_1857).

Reaction sequence 35
1. D-Glucose 1-phosphate <=> dTDP-glucose. dTTP + D-Glucose 1-phosphate <=> Diphosphate + dTDP-glucose (R02328, EC 2.7.7.24). Catalysed by glucose-1-phosphate thymidylyltransferase: rfbA1 (NMBH4476_0063), rfbA2 (NMBH4476_0080).
2. dTDP-glucose <=> dTDP-4-oxo-6-deoxy-D-glucose. dTDP-glucose <=> dTDP-4-oxo-6-deoxy-D-glucose + H2O (R06513, EC 4.2.1.46). Catalysed by dTDP-glucose 4,6-dehydratase: rfbB1 (NMBH4476_0064), rfbB2 (NMBH4476_0079).
3. dTDP-4-oxo-6-deoxy-D-glucose <=> dTDP-4-dehydro-beta-L-rhamnose (R06514, EC 5.1.3.13). Catalysed by dTDP-4-dehydrorhamnose 3,5-epimerase: rfbC1 (NMBH4476_0062), rfbC2 (NMBH4476_0081).
4. dTDP-4-dehydro-beta-L-rhamnose <=> dTDP-L-rhamnose. dTDP-L-rhamnose + NADP+ <=> dTDP-4-dehydro-beta-L-rhamnose + NADPH + H+ (R02777, EC 1.1.1.133). Catalysed by dTDP-4-dehydrorhamnose reductase: rfbD (NMBH4476_1428).

Reaction sequence 36
1. Octanoyl-[acp] <=> [Lipoyl-carrier protein E2]-N6-octanoyl-L-lysine. Octanoyl-[acp] + Lipoyl-carrier protein E2 <=> [Lipoyl-carrier protein E2]-N6-octanoyl-L-lysine + Acyl-carrier protein (R12427, EC 2.3.1.181). Catalysed by lipoyl(octanoyl) transferase: lipB (NMBH4476_0998).
2. [Lipoyl-carrier protein E2]-N6-octanoyl-L-lysine <=> Enzyme N6-(dihydrolipoyl)lysine. [Lipoyl-carrier protein E2]-N6-octanoyl-L-lysine + [Fe-S] cluster scaffold protein carrying a [4Fe-4S]2+ cluster + 2 S-Adenosyl-L-methionine + 2 Reduced [2Fe-2S] ferredoxin + 8 H+ <=> Enzyme N6-(dihydrolipoyl)lysine + [Fe-S] cluster scaffold protein + 2 Hydrogen sulfide + 4 Fe2+ + 2 L-Methionine + 2 5'-Deoxyadenosine + 2 Oxidized [2Fe-2S] ferredoxin (R12423, EC 2.8.1.8). Catalysed by lipoyl synthase: lipA (NMBH4476_0999).
3. From the substrate of step 1: Octanoyl-[acp] <=> [Glycine cleavage system H]-N6-octanoyl-L-lysine. Octanoyl-[acp] + Glycine cleavage system H <=> [Glycine cleavage system H]-N6-octanoyl-L-lysine + Acyl-carrier protein (R12428, EC 2.3.1.181). Catalysed by lipoyl(octanoyl) transferase: lipB.
4. [Glycine cleavage system H]-N6-octanoyl-L-lysine <=> Dihydrolipoylprotein. [Glycine cleavage system H]-N6-octanoyl-L-lysine + [Fe-S] cluster scaffold protein carrying a [4Fe-4S]2+ cluster + 2 S-Adenosyl-L-methionine + 2 Reduced [2Fe-2S] ferredoxin + 8 H+ <=> Dihydrolipoylprotein + [Fe-S] cluster scaffold protein + 2 Hydrogen sulfide + 4 Fe2+ + 2 L-Methionine + 2 5'-Deoxyadenosine + 2 Oxidized [2Fe-2S] ferredoxin (R12424, EC 2.8.1.8). Catalysed by lipoyl synthase: lipA.

Reaction sequence 37
1. 1,6-Anhydro-N-acetyl-beta-muramate <=> N-Acetylmuramic acid 6-phosphate. ATP + 1,6-Anhydro-N-acetyl-beta-muramate + H2O <=> ADP + N-Acetylmuramic acid 6-phosphate (R12755, EC 2.7.1.170). Catalysed by anhydro-N-acetylmuramic acid kinase: NMBH4476_0373.
2. N-Acetylmuramic acid 6-phosphate <=> N-Acetylmuramate. N-Acetylmuramic acid 6-phosphate + H2O <=> N-Acetylmuramate + Orthophosphate (R11785, EC 3.1.3.105). Catalysed by N-acetyl-D-muramate 6-phosphate phosphatase: NMBH4476_1570.
3. N-Acetylmuramate <=> N-Acetylmuramic acid alpha-1-phosphate. N-Acetylmuramate + ATP <=> N-Acetylmuramic acid alpha-1-phosphate + ADP (R11024, EC 2.7.1.221). Catalysed by N-acetylmuramate 1-kinase: NMBH4476_0274.
4. N-Acetylmuramic acid alpha-1-phosphate <=> UDP-N-acetylmuramate. N-Acetylmuramic acid alpha-1-phosphate + UTP <=> UDP-N-acetylmuramate + Diphosphate (R11025, EC 2.7.7.99). Catalysed by N-acetyl-alpha-D-muramate 1-phosphate uridylyltransferase: NMBH4476_1785.

Reaction sequence 38
1. Chorismate <=> Prephenate (R01715, EC 5.4.99.5). Catalysed by chorismate mutase / prephenate dehydratase: NMBH4476_0439.
2. Prephenate <=> Phenylpyruvate. Prephenate <=> Phenylpyruvate + H2O + CO2 (R01373, EC 4.2.1.51). Catalysed by chorismate mutase / prephenate dehydratase: NMBH4476_0439.
3. Phenylpyruvate <=> L-Phenylalanine. L-Phenylalanine + 2-Oxoglutarate <=> Phenylpyruvate + L-Glutamate (R00694, EC 2.6.1.1, 2.6.1.57, 2.6.1.9). Catalysed by aspartate aminotransferase: NMBH4476_1650; histidinol-phosphate aminotransferase: hisC; aromatic-amino-acid transaminase: NMBH4476_0543.

Reaction sequence 39
1. Chorismate <=> Prephenate. Reaction R01715 (NMBH4476_0439), as in step 1 of reaction sequence 38.
2. Prephenate <=> 3-(4-Hydroxyphenyl)pyruvate. Prephenate + NAD+ <=> 3-(4-Hydroxyphenyl)pyruvate + CO2 + NADH + H+ (R01728, EC 1.3.1.12). Catalysed by prephenate dehydrogenase: NMBH4476_0433.
3. 3-(4-Hydroxyphenyl)pyruvate <=> L-Tyrosine. L-Tyrosine + 2-Oxoglutarate <=> 3-(4-Hydroxyphenyl)pyruvate + L-Glutamate (R00734, EC 2.6.1.1, 2.6.1.57, 2.6.1.9). Catalysed by aspartate aminotransferase: NMBH4476_1650; histidinol-phosphate aminotransferase: hisC; aromatic-amino-acid transaminase: NMBH4476_0543.

Reaction sequence 40
1. L-Glutamate <=> L-Glutamyl 5-phosphate. ATP + L-Glutamate <=> ADP + L-Glutamyl 5-phosphate (R00239, EC 2.7.2.11). Catalysed by glutamate 5-kinase: NMBH4476_1103.
2. L-Glutamyl 5-phosphate <=> L-Glutamate 5-semialdehyde. L-Glutamate 5-semialdehyde + Orthophosphate + NADP+ <=> L-Glutamyl 5-phosphate + NADPH + H+ (R03313, EC 1.2.1.41). Catalysed by glutamate-5-semialdehyde dehydrogenase: NMBH4476_1104.
3. L-Glutamate 5-semialdehyde <=> (S)-1-Pyrroline-5-carboxylate. L-Glutamate 5-semialdehyde <=> (S)-1-Pyrroline-5-carboxylate + H2O (R03314). Non-enzymatic.
4. (S)-1-Pyrroline-5-carboxylate <=> L-Proline. L-Proline + NADP+ <=> (S)-1-Pyrroline-5-carboxylate + NADPH + H+ (R01251, EC 1.5.1.2). Catalysed by pyrroline-5-carboxylate reductase: proC (NMBH4476_0052).

Reaction sequence 41
1. alpha-D-Glucose <=> alpha-D-Glucose 6-phosphate. ATP + alpha-D-Glucose <=> ADP + alpha-D-Glucose 6-phosphate (R01786, EC 2.7.1.2). Catalysed by glucokinase: glk (NMBH4476_0828).
2. alpha-D-Glucose 6-phosphate <=> D-Glucose 1-phosphate. D-Glucose 1-phosphate <=> alpha-D-Glucose 6-phosphate (R00959, EC 5.4.2.2). Catalysed by phosphomannomutase / phosphoglucomutase: NMBH4476_1394.
3. D-Glucose 1-phosphate <=> UDP-glucose. UTP + D-Glucose 1-phosphate <=> Diphosphate + UDP-glucose (R00289, EC 2.7.7.9). Catalysed by UTP--glucose-1-phosphate uridylyltransferase: galU (NMBH4476_1552).

Reaction sequence 42
1. Phosphatidate <=> CDP-diacylglycerol. CTP + Phosphatidate <=> Diphosphate + CDP-diacylglycerol (R01799, EC 2.7.7.41). Catalysed by phosphatidate cytidylyltransferase: NMBH4476_0182.
2. CDP-diacylglycerol <=> Phosphatidylserine. CDP-diacylglycerol + L-Serine <=> CMP + Phosphatidylserine (R01800, EC 2.7.8.8). Catalysed by CDP-diacylglycerol---serine O-phosphatidyltransferase: pssA (NMBH4476_0897).
3. Phosphatidylserine <=> Phosphatidylethanolamine. Phosphatidylserine <=> Phosphatidylethanolamine + CO2 (R02055, EC 4.1.1.65). Catalysed by phosphatidylserine decarboxylase: NMBH4476_1210.

Reaction sequence 43
1. Carbamoyl phosphate + L-Ornithine <=> L-Citrulline. Carbamoyl phosphate + L-Ornithine <=> Orthophosphate + L-Citrulline (R01398, EC 2.1.3.3). Catalysed by ornithine carbamoyltransferase: argF (NMBH4476_0658).
2. L-Citrulline + L-Aspartate <=> N-(L-Arginino)succinate. ATP + L-Citrulline + L-Aspartate <=> AMP + Diphosphate + N-(L-Arginino)succinate (R01954, EC 6.3.4.5). Catalysed by argininosuccinate synthase: argG (NMBH4476_2071).
3. N-(L-Arginino)succinate <=> L-Arginine + Fumarate. N-(L-Arginino)succinate <=> Fumarate + L-Arginine (R01086, EC 4.3.2.1). Catalysed by argininosuccinate lyase: argH (NMBH4476_1553).

Reaction sequence 44
1. UDP-N-acetyl-alpha-D-glucosamine <=> N-Acetyl-D-mannosamine. UDP-N-acetyl-alpha-D-glucosamine + H2O <=> N-Acetyl-D-mannosamine + UDP (R00414, EC 3.2.1.183). Catalysed by UDP-N-acetylglucosamine 2-epimerase (hydrolysing): NMBH4476_0070.
2. N-Acetyl-D-mannosamine <=> N-Acetylneuraminate. N-Acetylneuraminate + Orthophosphate <=> N-Acetyl-D-mannosamine + Phosphoenolpyruvate + H2O (R01804, EC 2.5.1.56). Catalysed by N-acetylneuraminate synthase: NMBH4476_0068.
3. N-Acetylneuraminate <=> CMP-N-acetylneuraminate. CTP + N-Acetylneuraminate <=> Diphosphate + CMP-N-acetylneuraminate (R01117, EC 2.7.7.43). Catalysed by N-acylneuraminate cytidylyltransferase: NMBH4476_0069.

Reaction sequence 45
1. L-Serine <=> O-Acetyl-L-serine. L-Serine + Acetyl-CoA <=> O-Acetyl-L-serine + CoA (R00586, EC 2.3.1.30). Catalysed by serine O-acetyltransferase: cysE (NMBH4476_1630).
2. O-Acetyl-L-serine + Hydrogen sulfide <=> L-Cysteine. O-Acetyl-L-serine + Hydrogen sulfide <=> L-Cysteine + Acetate (R00897, EC 2.5.1.47). Catalysed by cysteine synthase: cysK (NMBH4476_1421).

Reaction sequence 46
1. L-Glutamate <=> gamma-L-Glutamyl-L-cysteine. ATP + L-Glutamate + L-Cysteine <=> ADP + Orthophosphate + gamma-L-Glutamyl-L-cysteine (R00894, EC 6.3.2.2). Catalysed by glutamate---cysteine ligase: gshA (NMBH4476_1132).
2. gamma-L-Glutamyl-L-cysteine <=> Glutathione. ATP + gamma-L-Glutamyl-L-cysteine + Glycine <=> ADP + Orthophosphate + Glutathione (R00497, EC 6.3.2.3). Catalysed by glutathione synthase: gshB (NMBH4476_0672).

Reaction sequence 47
1. Acetyl-CoA <=> Acetyl phosphate. Acetyl-CoA + Orthophosphate <=> CoA + Acetyl phosphate (R00230, EC 2.3.1.8). Catalysed by phosphate acetyltransferase: pta (NMBH4476_1559).
2. Acetyl phosphate <=> Acetate. ATP + Acetate <=> ADP + Acetyl phosphate (R00315, EC 2.7.2.1). Catalysed by acetate kinase: NMBH4476_0428, NMBH4476_0711.

Reaction sequence 48
1. L-Proline <=> (S)-1-Pyrroline-5-carboxylate. L-Proline + Quinone <=> (S)-1-Pyrroline-5-carboxylate + Hydroquinone (R01253, EC 1.5.5.2). Catalysed by RHH-type transcriptional regulator, proline utilization regulon repressor / proline dehydrogenase / delta 1-pyrroline-5-carboxylate dehydrogenase: NMBH4476_0394.
2. (S)-1-Pyrroline-5-carboxylate <=> L-Glutamate 5-semialdehyde. L-Glutamate 5-semialdehyde <=> (S)-1-Pyrroline-5-carboxylate + H2O (R03314). Non-enzymatic.
3. L-Glutamate 5-semialdehyde <=> L-Glutamate. L-Glutamate 5-semialdehyde + NADP+ + H2O <=> L-Glutamate + NADPH + H+ (R13148, EC 1.2.1.88). Catalysed by RHH-type transcriptional regulator, proline utilization regulon repressor / proline dehydrogenase / delta 1-pyrroline-5-carboxylate dehydrogenase: NMBH4476_0394.

Reaction sequence 49 (genes listed for only part of it)
1. CO2 + D-Ribulose 1,5-bisphosphate <=> 3-Phospho-D-glycerate. Reaction R00024. No gene is listed for this step.
2. 3-Phospho-D-glycerate <=> 3-Phospho-D-glyceroyl phosphate. Reaction R01512 (NMBH4476_0010), as in step 3 of reaction sequence 19.
3. 3-Phospho-D-glyceroyl phosphate <=> D-Glyceraldehyde 3-phosphate. Reaction R01061 (NMBH4476_0202, NMBH4476_2097), as in step 2 of reaction sequence 19.
4. D-Glyceraldehyde 3-phosphate <=> Glycerone phosphate. Reaction R01015 (tpiA), as in step 1 of reaction sequence 19.
5. D-Glyceraldehyde 3-phosphate + Glycerone phosphate <=> D-Fructose 1,6-bisphosphate. D-Fructose 1,6-bisphosphate <=> Glycerone phosphate + D-Glyceraldehyde 3-phosphate (R01068, EC 4.1.2.13). Catalysed by fructose-bisphosphate aldolase, class II: fba (NMBH4476_1811).
6. D-Fructose 1,6-bisphosphate <=> D-Fructose 6-phosphate. D-Fructose 1,6-bisphosphate + H2O <=> D-Fructose 6-phosphate + Orthophosphate (R00762, EC 3.1.3.11). Catalysed by fructose-1,6-bisphosphatase I: NMBH4476_1112.
7. D-Fructose 6-phosphate + D-Glyceraldehyde 3-phosphate <=> D-Erythrose 4-phosphate + D-Xylulose 5-phosphate. Reaction R01067 (tkt), as in step 8 of reaction sequence 3.
8. D-Erythrose 4-phosphate + Glycerone phosphate <=> Sedoheptulose 1,7-bisphosphate. Sedoheptulose 1,7-bisphosphate <=> Glycerone phosphate + D-Erythrose 4-phosphate (R01829, EC 4.1.2.13). Catalysed by fructose-bisphosphate aldolase, class II: fba.
9. From the product of step 7: D-Erythrose 4-phosphate + D-Fructose 6-phosphate <=> Sedoheptulose 7-phosphate + D-Glyceraldehyde 3-phosphate. Reaction R08575 (tal), as in step 7 of reaction sequence 3.
10. From the product of step 8: Sedoheptulose 1,7-bisphosphate <=> Sedoheptulose 7-phosphate. Reaction R01845. No gene is listed for this step.
11. Sedoheptulose 7-phosphate + D-Glyceraldehyde 3-phosphate <=> D-Ribose 5-phosphate + D-Xylulose 5-phosphate. Reaction R01641 (tkt), as in step 6 of reaction sequence 3.
12. D-Ribose 5-phosphate <=> D-Ribulose 5-phosphate. Reaction R01056 (rpiA), as in step 5 of reaction sequence 3.
13. From the product of step 11: D-Xylulose 5-phosphate <=> D-Ribulose 5-phosphate. Reaction R01529 (rpe), as in step 4 of reaction sequence 3.
14. D-Ribulose 5-phosphate <=> D-Ribulose 1,5-bisphosphate. Reaction R01523. No gene is listed for this step.

Reaction sequence 50 (genes listed for only part of it)
1. UDP-N-acetyl-alpha-D-glucosamine <=> UDP-3-O-(3-hydroxytetradecanoyl)-N-acetylglucosamine. (3R)-3-Hydroxytetradecanoyl-[acyl-carrier protein] + UDP-N-acetyl-alpha-D-glucosamine <=> Acyl-carrier protein + UDP-3-O-(3-hydroxytetradecanoyl)-N-acetylglucosamine (R04567, EC 2.3.1.129). Catalysed by UDP-N-acetylglucosamine acyltransferase: lpxA (NMBH4476_0175).
2. UDP-3-O-(3-hydroxytetradecanoyl)-N-acetylglucosamine <=> UDP-3-O-(3-hydroxytetradecanoyl)-D-glucosamine. UDP-3-O-(3-hydroxytetradecanoyl)-N-acetylglucosamine + H2O <=> UDP-3-O-(3-hydroxytetradecanoyl)-D-glucosamine + Acetate (R04587, EC 3.5.1.108). Catalysed by UDP-3-O-[3-hydroxymyristoyl] N-acetylglucosamine deacetylase: lpxC (NMBH4476_0017).
3. UDP-3-O-(3-hydroxytetradecanoyl)-D-glucosamine <=> UDP-2,3-bis(3-hydroxytetradecanoyl)glucosamine. UDP-3-O-(3-hydroxytetradecanoyl)-D-glucosamine + (3R)-3-Hydroxytetradecanoyl-[acyl-carrier protein] <=> UDP-2,3-bis(3-hydroxytetradecanoyl)glucosamine + Acyl-carrier protein (R04550, EC 2.3.1.191). Catalysed by UDP-3-O-[3-hydroxymyristoyl] glucosamine N-acyltransferase: lpxD (NMBH4476_0177).
4. UDP-2,3-bis(3-hydroxytetradecanoyl)glucosamine <=> Lipid X. UDP-2,3-bis(3-hydroxytetradecanoyl)glucosamine + H2O <=> UMP + Lipid X (R04549, EC 3.6.1.54). Catalysed by UDP-2,3-diacylglucosamine hydrolase: lpxH (NMBH4476_1646).
5. UDP-2,3-bis(3-hydroxytetradecanoyl)glucosamine + Lipid X <=> Lipid A disaccharide. UDP-2,3-bis(3-hydroxytetradecanoyl)glucosamine + Lipid X <=> UDP + Lipid A disaccharide (R04606, EC 2.4.1.182). Catalysed by lipid-A-disaccharide synthase: lpxB (NMBH4476_0196).
6. Lipid A disaccharide <=> 2,3,2'3'-Tetrakis(3-hydroxytetradecanoyl)-D-glucosaminyl-1,6-beta-D-glucosamine 1,4'-bisphosphate. ATP + Lipid A disaccharide <=> ADP + 2,3,2'3'-Tetrakis(3-hydroxytetradecanoyl)-D-glucosaminyl-1,6-beta-D-glucosamine 1,4'-bisphosphate (R04657, EC 2.7.1.130). Catalysed by tetraacyldisaccharide 4'-kinase: lpxK (NMBH4476_1517).
7. 2,3,2'3'-Tetrakis(3-hydroxytetradecanoyl)-D-glucosaminyl-1,6-beta-D-glucosamine 1,4'-bisphosphate <=> 3-Deoxy-D-manno-octulosonyl-lipid IV(A). 2,3,2'3'-Tetrakis(3-hydroxytetradecanoyl)-D-glucosaminyl-1,6-beta-D-glucosamine 1,4'-bisphosphate + CMP-3-deoxy-D-manno-octulosonate <=> 3-Deoxy-D-manno-octulosonyl-lipid IV(A) + CMP (R04658, EC 2.4.99.12). Catalysed by 3-deoxy-D-manno-octulosonic-acid transferase: waaA (NMBH4476_0015).
8. 3-Deoxy-D-manno-octulosonyl-lipid IV(A) <=> KDO2-lipid IVA. 3-Deoxy-D-manno-octulosonyl-lipid IV(A) + CMP-3-deoxy-D-manno-octulosonate <=> KDO2-lipid IVA + CMP (R05074, EC 2.4.99.13). Catalysed by 3-deoxy-D-manno-octulosonic-acid transferase: waaA.
9. KDO2-lipid IVA <=> Lauroyl-KDO2-lipid IV(A). Dodecanoyl-[acyl-carrier protein] + KDO2-lipid IVA <=> Lauroyl-KDO2-lipid IV(A) + Acyl-carrier protein (R05146, EC 2.3.1.241). Catalysed by Kdo2-lipid IVA lauroyltransferase/acyltransferase: NMBH4476_0801, NMBH4476_1747.
10. Lauroyl-KDO2-lipid IV(A) <=> KDO2-lipid A. Reaction R05075. No gene is listed for this step.

Reaction sequence 51 (genes listed for only part of it)
1. GTP <=> 2,5-Diamino-6-(5-phospho-D-ribosylamino)pyrimidin-4(3H)-one. GTP + 4 H2O <=> Formate + 2,5-Diamino-6-(5-phospho-D-ribosylamino)pyrimidin-4(3H)-one + 2 Orthophosphate (R00425, EC 3.5.4.25). Catalysed by GTP cyclohydrolase II: NMBH4476_0958; 3,4-dihydroxy 2-butanone 4-phosphate synthase / GTP cyclohydrolase II: NMBH4476_0956.
2. 2,5-Diamino-6-(5-phospho-D-ribosylamino)pyrimidin-4(3H)-one <=> 5-Amino-6-(5'-phosphoribosylamino)uracil. 2,5-Diamino-6-(5-phospho-D-ribosylamino)pyrimidin-4(3H)-one + H2O <=> 5-Amino-6-(5'-phosphoribosylamino)uracil + Ammonia (R03459, EC 3.5.4.26). Catalysed by diaminohydroxyphosphoribosylaminopyrimidine deaminase / 5-amino-6-(5-phosphoribosylamino)uracil reductase: ribD (NMBH4476_1763).
3. 5-Amino-6-(5'-phosphoribosylamino)uracil <=> 5-Amino-6-(5'-phospho-D-ribitylamino)uracil. 5-Amino-6-(5'-phospho-D-ribitylamino)uracil + NADP+ <=> 5-Amino-6-(5'-phosphoribosylamino)uracil + NADPH + H+ (R03458, EC 1.1.1.193). Catalysed by diaminohydroxyphosphoribosylaminopyrimidine deaminase / 5-amino-6-(5-phosphoribosylamino)uracil reductase: ribD.
4. 5-Amino-6-(5'-phospho-D-ribitylamino)uracil <=> 5-Amino-6-(1-D-ribitylamino)uracil. Reaction R07280. No gene is listed for this step.
5. New starting compound: D-Ribulose 5-phosphate <=> L-3,4-Dihydroxybutan-2-one 4-phosphate. D-Ribulose 5-phosphate <=> L-3,4-Dihydroxybutan-2-one 4-phosphate + Formate (R07281, EC 4.1.99.12). Catalysed by 3,4-dihydroxy 2-butanone 4-phosphate synthase / GTP cyclohydrolase II: NMBH4476_0956.
6. 5-Amino-6-(1-D-ribitylamino)uracil + L-3,4-Dihydroxybutan-2-one 4-phosphate <=> 6,7-Dimethyl-8-(D-ribityl)lumazine. 5-Amino-6-(1-D-ribitylamino)uracil + L-3,4-Dihydroxybutan-2-one 4-phosphate <=> 6,7-Dimethyl-8-(D-ribityl)lumazine + 2 H2O + Orthophosphate (R04457, EC 2.5.1.78). Catalysed by 6,7-dimethyl-8-ribityllumazine synthase: ribH (NMBH4476_1504).
7. 6,7-Dimethyl-8-(D-ribityl)lumazine <=> Riboflavin. 2 6,7-Dimethyl-8-(D-ribityl)lumazine <=> Riboflavin + 5-Amino-6-(1-D-ribitylamino)uracil (R00066, EC 2.5.1.9). Catalysed by riboflavin synthase: ribE (NMBH4476_0966).
8. Riboflavin <=> FMN. ATP + Riboflavin <=> ADP + FMN (R00549, EC 2.7.1.26). Catalysed by riboflavin kinase / FMN adenylyltransferase: ribF (NMBH4476_1779).
9. FMN <=> FAD. ATP + FMN <=> Diphosphate + FAD (R00161, EC 2.7.7.2). Catalysed by riboflavin kinase / FMN adenylyltransferase: ribF.

Reaction sequence 52
1. L-Aspartate <=> 4-Phospho-L-aspartate. Reaction R00480 (NMBH4476_0729), as in step 1 of reaction sequence 8.
2. 4-Phospho-L-aspartate <=> L-Aspartate 4-semialdehyde. Reaction R02291 (asd), as in step 2 of reaction sequence 8.

Name of this pathway: Metabolic pathways - Neisseria meningitidis H44/76 (serogroup B)
KEGG pathway nmh01100
